One subsystem of SGB_021 (petemeng/metagenomics-best-practices), a genome-scale metabolic model of an organism or community that the file does not name: 5 reactions and 3 genes.

1. ATP:AMP phosphotransferase, EC 2.7.4.3
   H+ + ATP + AMP <-> 2 ADP  (cytosol)
   Genes: SGB_021__k141_36353_11
   KEGG R00127; MetaNetX MNXR95450

2. IMP:L-aspartate ligase (GDP-forming), EC 6.3.4.4
   GTP + L-Aspartate + IMP -> Phosphate + 2 H+ + GDP + Adenylosuccinate  (cytosol)
   Genes: SGB_021__k141_23308_6
   KEGG R01135; MetaNetX MNXR95495

3. N6-(1,2-dicarboxyethyl)AMP AMP-lyase (fumarate-forming), EC 4.3.2.2
   Adenylosuccinate <-> AMP + Fumarate  (cytosol)
   Genes: SGB_021__k141_12032_1
   KEGG R01083; MetaNetX MNXR95493

4. 1-(5'-Phosphoribosyl)-5-amino-4-(N-succinocarboxamide)-imidazole AMP-lyase, EC 4.3.2.2
   SAICAR <-> H+ + Fumarate + AICAR  (cytosol)
   Genes: SGB_021__k141_12032_1
   MetaNetX MNXR95494

5. ATP:dAMP phosphotransferase, EC 2.7.4.3
   H+ + ATP + dAMP <-> ADP + dADP  (cytosol)
   Genes: SGB_021__k141_36353_11
   KEGG R01547; MetaNetX MNXR96117

Genes: SGB_021__k141_36353_11, SGB_021__k141_12032_1, SGB_021__k141_23308_6

Subsystem: adenosine ribonucleotides de novo biosynthesis